Nucleotide Salvage Pathway in Thiobacimonas profunda JLT2016
Subsystem of EMBL GEMs Thiobacimonas profunda JLT2016, a genome-scale metabolic model of Thiobacimonas profunda JLT2016. It holds 101 reactions and 54 genes.
The model file names no subsystems; reactions are grouped by the subsystem or pathway that their identifiers have in BiGG, VMH, KEGG or MetaCyc, so a group may be only a fragment of its pathway.

reaction | equation | compartment | EC | gene rule | PMID
23PDE2pp: 2',3'-cyclic-nucleotide phosphodiesterase (UMP) (periplasm) | 2',3'-Cyclic UMP + H2O -> 3'-UMP + H+ | periplasm | 3.1.4.16 | WP_076623726.1 | -
3NTD2pp: 3'-nucleotidase (UMP) (periplasm) | 3'-UMP + H2O -> Phosphate + Uridine | periplasm | 3.1.3.6 | WP_076623726.1 | -
23PDE4pp: 2',3'-cyclic-nucleotide phosphodiesterase (CMP) (periplasm) | 2',3'-Cyclic CMP + H2O -> 3'-cmp + H+ | periplasm | 3.1.4.16 | WP_076623726.1 | -
3NTD4pp: 3'-nucleotidase (CMP) (periplasm) | 3'-cmp + H2O -> Cytidine + Phosphate | periplasm | 3.1.3.6 | WP_076623726.1 | -
23PDE7pp: 2',3'-cyclic-nucleotide phosphodiesterase (AMP) (periplasm) | 2',3'-Cyclic AMP + H2O -> 3'-AMP + H+ | periplasm | 3.1.4.16 | WP_076623726.1 | -
3NTD7pp: 3'-nucleotidase (AMP) (periplasm) | 3'-AMP + H2O -> Adenosine + Phosphate | periplasm | 3.1.3.6 | WP_076623726.1 | -
23PDE9pp: 2',3'-cyclic-nucleotide phosphodiesterase (GMP) (periplasm) | 2',3'-Cyclic GMP + H2O -> 3'-GMP + H+ | periplasm | 3.1.4.16 | WP_076623726.1 | -
3NTD9pp: 3'-nucleotidase (GMP) (periplasm) | 3'-GMP + H2O -> Guanosine + Phosphate | periplasm | 3.1.3.6 | WP_076623726.1 | -
ADK1: Adenylate kinase | AMP + ATP <-> 2 ADP | cytosol | 2.7.4.3 | WP_017466948.1 or WP_076624954.1 | -
ADK3: Adentylate kinase (GTP) | AMP + GTP <-> ADP + GDP | cytosol | 2.7.4.4 | WP_017466948.1 or WP_076624954.1 | -
AMPN: AMP nucleosidase | AMP + H2O -> Adenine + Alpha-D-Ribose 5-phosphate | cytosol | 3.2.2.4 | WP_076622471.1 | -
ADD: Adenine deaminase | Adenine + H+ + H2O -> Hypoxanthine + Ammonium | cytosol | 3.5.4.2 | WP_076622629.1 | -
HXAND: Hypoxanthine dehydrogenase | H2O + Hypoxanthine + NAD+ -> H+ + NADH + Xanthine | cytosol | 1.17.1.4 | WP_017469475.1 or WP_017469750.1 or (WP_076622085.1 and WP_076622587.1 and WP_076624656.1) | -
PUNP7: Purine-nucleoside phosphorylase (Xanthosine) | Phosphate + Xanthosine <-> Alpha-D-Ribose 1-phosphate + Xanthine | cytosol | 2.4.2.1 | WP_076622439.1 | -
PUNP1: Purine-nucleoside phosphorylase (Adenosine) | Adenosine + Phosphate <-> Adenine + Alpha-D-Ribose 1-phosphate | cytosol | 2.4.2.1 | WP_076622439.1 | -
ADPT: Adenine phosphoribosyltransferase | Adenine + 5-Phospho-alpha-D-ribose 1-diphosphate -> AMP + Diphosphate | cytosol | 2.4.2.8 | WP_076623935.1 | -
PUNP2: Purine-nucleoside phosphorylase (Deoxyadenosine) | Deoxyadenosine + Phosphate <-> 2-Deoxy-D-ribose 1-phosphate + Adenine | cytosol | 2.4.2.1 | WP_076622439.1 | -
DURIPP: Deoxyuridine phosphorylase | Deoxyuridine + Phosphate <-> 2-Deoxy-D-ribose 1-phosphate + Uracil | cytosol | 2.4.2.4 | WP_076622439.1 or WP_076625245.1 | -
PUNP4: Purine-nucleoside phosphorylase (Deoxyguanosine) | Deoxyguanosine + Phosphate <-> 2-Deoxy-D-ribose 1-phosphate + Guanine | cytosol | 2.4.2.4 | WP_076622439.1 | -
PUNP6: Purine-nucleoside phosphorylase (Deoxyinosine) | Deoxyinosine + Phosphate <-> 2-Deoxy-D-ribose 1-phosphate + Hypoxanthine | cytosol | 2.4.2.4 | WP_076622439.1 | -
TMDPP: Thymidine phosphorylase | Phosphate + Thymidine <-> 2-Deoxy-D-ribose 1-phosphate + Thymine | cytosol | 2.4.2.4 | WP_076625245.1 | -
HXPRT: Hypoxanthine phosphoribosyltransferase (Hypoxanthine) | Hypoxanthine + 5-Phospho-alpha-D-ribose 1-diphosphate -> IMP + Diphosphate | cytosol | 2.4.2.8 | WP_017468222.1 or WP_017469023.1 | -
NTD11: 5'-nucleotidase (IMP) | H2O + IMP -> Inosine + Phosphate | cytosol | 3.1.3.5 | WP_076624503.1 | -
INSH: Inosine hydrolase | H2O + Inosine -> Hypoxanthine + D-Ribose | cytosol | 3.2.2.8 | WP_076624732.1 | -
PUNP5: Purine-nucleoside phosphorylase (Inosine) | Inosine + Phosphate <-> Hypoxanthine + Alpha-D-Ribose 1-phosphate | cytosol | 2.4.2.15 | WP_076622439.1 | -
PUNP3: Purine-nucleoside phosphorylase (Guanosine) | Guanosine + Phosphate <-> Guanine + Alpha-D-Ribose 1-phosphate | cytosol | 2.4.2.15 | WP_076622439.1 | -
GUAD: Guanine deaminase | Guanine + H+ + H2O -> Ammonium + Xanthine | cytosol | 3.5.4.3 | WP_076622028.1 or WP_076622686.1 | -
XAND: Xanthine dehydrogenase | H2O + NAD+ + Xanthine -> H+ + NADH + Urate | cytosol | 1.17.1.4 | WP_017469475.1 or WP_017469750.1 or (WP_076622085.1 and WP_076622587.1 and WP_076624656.1) | -
XPPT: Xanthine phosphoribosyltransferase | 5-Phospho-alpha-D-ribose 1-diphosphate + Xanthine -> Diphosphate + Xanthosine 5'-phosphate | cytosol | 2.4.2.8 | WP_017468222.1 | -
NTD10: 5'-nucleotidase (XMP) | H2O + Xanthosine 5'-phosphate -> Phosphate + Xanthosine | cytosol | 3.1.3.5 | WP_076623726.1 or WP_076624503.1 | -
XTSNH: Xanthosine hydrolase | H2O + Xanthosine -> D-Ribose + Xanthine | cytosol | 3.2.2.1 | WP_076624732.1 | -
GUAPRT: Guanine phosphoribosyltransferase | Guanine + 5-Phospho-alpha-D-ribose 1-diphosphate -> GMP + Diphosphate | cytosol | 2.4.2.8 | WP_017468222.1 or WP_017469023.1 or WP_076623935.1 | -
GK1: Guanylate kinase (GMP:ATP) | ATP + GMP <-> ADP + GDP | cytosol | 2.7.4.8 | WP_076624607.1 | -
NTD9: 5'-nucleotidase (GMP) | GMP + H2O -> Guanosine + Phosphate | cytosol | 3.1.3.5 | WP_076623726.1 or WP_076624503.1 | -
UPPRT: Uracil phosphoribosyltransferase | 5-Phospho-alpha-D-ribose 1-diphosphate + Uracil -> Diphosphate + UMP | cytosol | 2.4.2.9 | WP_076622394.1 | -
NTD2: 5'-nucleotidase (UMP) | H2O + UMP -> Phosphate + Uridine | cytosol | 3.1.3.5 | WP_076622624.1 or WP_076623726.1 or WP_076624503.1 | -
URIK1: Uridine kinase  ATPUridine | ATP + Uridine -> ADP + H+ + UMP | cytosol | 2.7.1.48 | WP_076624361.1 | -
UMPK: UMP kinase | ATP + UMP <-> ADP + UDP | cytosol | 2.7.4.4 | WP_076622114.1 or WP_076624705.1 | -
URIK2: Uridine kinase (GTP:Uridine) | GTP + Uridine -> GDP + H+ + UMP | cytosol | 2.7.1.48 | WP_076624361.1 | -
ATPHs: ATP amine hydrolysis (spontaneous) | ATP + H+ + H2O -> ITP + Ammonium | cytosol | 3.5.4.18 | none (spontaneous) | -
ADK4: Adentylate kinase (ITP) | AMP + ITP <-> ADP + IDP | cytosol | - | WP_017466948.1 or WP_076624954.1 | -
NTPP9: Nucleoside triphosphate pyrophosphorylase (itp) | H2O + ITP -> H+ + IMP + Diphosphate | cytosol | 3.6.1.8 | WP_017467990.1 | -
CSND: Cytosine deaminase | Cytosine + H+ + H2O -> Ammonium + Uracil | cytosol | 3.5.4.1 | WP_076623231.1 or WP_076623507.1 | -
CYTK1: Cytidylate kinase (CMP) | ATP + CMP <-> ADP + CDP | cytosol | 2.7.4.25 | WP_076622114.1 | -
NDPK3: Nucleoside-diphosphate kinase (ATP:CDP) | ATP + CDP <-> ADP + CTP | cytosol | 2.7.4.6 | WP_017466948.1 or WP_076625442.1 | -
NTPP4: Nucleoside triphosphate pyrophosphorylase (ctp) | CTP + H2O -> CMP + H+ + Diphosphate | cytosol | 3.6.1.8 | WP_017468057.1 or WP_076622812.1 | -
RNDR3: Ribonucleoside-diphosphate reductase (CDP) | CDP + Reduced thioredoxin -> DCDP + H2O + Oxidized thioredoxin | cytosol | 1.17.4.1 | WP_076622848.1 or WP_076622985.1 or WP_076623570.1 or WP_083697869.1 or (WP_017467029.1 and WP_076623660.1) | -
CYTK2: Cytidylate kinase (dCMP) | ATP + DCMP <-> ADP + DCDP | cytosol | 2.7.4.25 | WP_076622114.1 | -
NDPK7: Nucleoside-diphosphate kinase (ATP:dCDP) | ATP + DCDP <-> ADP + DCTP | cytosol | 2.7.4.6 | WP_017466948.1 or WP_076625442.1 | -
NTPP3: Nucleoside triphosphate pyrophosphorylase (dctp) | DCTP + H2O -> DCMP + H+ + Diphosphate | cytosol | 3.6.1.65 | WP_017468057.1 or WP_076622812.1 | -
NTD3: 5'-nucleotidase (dCMP) | DCMP + H2O -> Deoxycytidine + Phosphate | cytosol | 3.1.3.89 | WP_076623726.1 or WP_076624503.1 | -
DCYTD: Deoxycytidine deaminase | Deoxycytidine + H+ + H2O -> Deoxyuridine + Ammonium | cytosol | 3.5.4.5 | WP_076625244.1 | -
DURIK1: Deoxyuridine kinase (ATP:Deoxyuridine) | ATP + Deoxyuridine -> ADP + DUMP + H+ | cytosol | 2.7.1.21 | WP_076622667.1 | -
NTD1: 5'-nucleotidase (dUMP) | DUMP + H2O -> Deoxyuridine + Phosphate | cytosol | 3.1.3.89 | WP_076622624.1 or WP_076623726.1 or WP_076624503.1 | -
TMDS: Thymidylate synthase | DUMP + 5,10-Methylenetetrahydrofolate -> 7,8-Dihydrofolate + DTMP | cytosol | 2.1.1.45 | WP_076624637.1 | -
DTMPK: DTMP kinase | ATP + DTMP <-> ADP + DTDP | cytosol | 2.7.4.9 | WP_076624011.1 | -
NDPK4: Nucleoside-diphosphate kinase (ATP:dTDP) | ATP + DTDP <-> ADP + DTTP | cytosol | 2.7.4.6 | WP_017466948.1 or WP_076625442.1 | -
NTPP7: Nucleoside triphosphate pyrophosphorylase (dttp) | DTTP + H2O -> DTMP + H+ + Diphosphate | cytosol | 3.6.1.19 | WP_017468057.1 | -
NTD5: 5'-nucleotidase (dTMP) | DTMP + H2O -> Phosphate + Thymidine | cytosol | 3.1.3.89 | WP_076622624.1 or WP_076623726.1 or WP_076624503.1 | -
TMDK1: Thymidine kinase (ATP:thymidine) | ATP + Thymidine -> ADP + DTMP + H+ | cytosol | 2.7.1.21 | WP_076622667.1 | -
URIDK2r: Uridylate kinase (dUMP) | ATP + DUMP <-> ADP + DUDP | cytosol | 2.7.4.9 | WP_076624705.1 | -
NDPK6: Nucleoside-diphosphate kinase (ATP:dUDP) | ATP + DUDP <-> ADP + DUTP | cytosol | 2.7.4.6 | WP_017466948.1 or WP_076625442.1 | -
DUTPDP: DUTP diphosphatase | DUTP + H2O -> DUMP + H+ + Diphosphate | cytosol | 3.6.1.23 | WP_076623385.1 | -
RNDR3b: Ribonucleoside-diphosphate reductase (CDP) (glutaredoxin) | CDP + Glutaredoxin (reduced) -> DCDP + Glutaredoxin (oxidized) + H2O | cytosol | - | WP_017467029.1 and WP_076622979.1 and WP_076623660.1 | -
DGUNC: Diguanylate cyclase | 2 GTP -> 2 Diphosphate + Cyclic diguanosine monophosphate | cytosol | - | WP_076622241.1 or WP_076623367.1 or WP_076623721.1 or WP_076624207.1 or WP_076625126.1 or WP_076625130.1 | -
GTPHs: GTP amine hydrolysis (spontaneous) | GTP + H+ + H2O -> Ammonium + XTP | cytosol | - | none (spontaneous) | -
NTPP11: Nucleoside triphosphate pyrophosphorylase (xtp) | H2O + XTP -> H+ + Diphosphate + Xanthosine 5'-phosphate | cytosol | 3.6.1.66 | WP_017467990.1 | -
LDGUNPD: Linear diguanylate phosphodiesterase | H2O + 5-Phosphoguanylyl(3->5)guanosine -> 2 GMP + H+ | cytosol | - | - | -
NDPK1: Nucleoside-diphosphate kinase (ATP:GDP) | ATP + GDP <-> ADP + GTP | cytosol | 2.7.4.6 | WP_017466948.1 or WP_076625442.1 | -
NDPK2: Nucleoside-diphosphate kinase (ATP:UDP) | ATP + UDP <-> ADP + UTP | cytosol | 2.7.4.6 | WP_017466948.1 or WP_076625442.1 | -
NTPP8: Nucleoside triphosphate pyrophosphorylase (utp) | H2O + UTP -> H+ + Diphosphate + UMP | cytosol | 3.6.1.8 | WP_017468057.1 | -
NNATr: Nicotinate-nucleotide adenylyltransferase | ATP + H+ + Nicotinate D-ribonucleotide <-> Deamino-NAD+ + Diphosphate | cytosol | 2.7.7.18 | WP_076622653.1 | -
NTD4: 5'-nucleotidase (CMP) | CMP + H2O -> Cytidine + Phosphate | cytosol | 3.1.3.91 | WP_076623726.1 or WP_076624503.1 | -
CYTD: Cytidine deaminase | Cytidine + H+ + H2O -> Ammonium + Uridine | cytosol | 3.5.4.5 | WP_076625244.1 | -
CYTDK1: ATP:cytidine 5'-phosphotransferase | ATP + Cytidine -> ADP + CMP + H+ | cytosol | 2.7.1.48 | WP_076624361.1 | -
CYTDK2: Cytidine kinase (GTP) | Cytidine + GTP -> CMP + GDP + H+ | cytosol | 2.7.1.48 | WP_076624361.1 | -
NTD7: 5'-nucleotidase (AMP) | AMP + H2O -> Adenosine + Phosphate | cytosol | 3.1.3.5 | WP_076623726.1 or WP_076624503.1 | -
ADA: Adenosine deaminase | Adenosine + H+ + H2O -> Inosine + Ammonium | cytosol | 3.5.4.4 | WP_076622395.1 | -
ADNK1: Adenosine kinase | Adenosine + ATP -> ADP + AMP + H+ | cytosol | 2.7.1.74 | WP_017466948.1 or WP_076624954.1 | -
NTPP2: Nucleoside triphosphate pyrophosphorylase (gtp) | GTP + H2O -> GMP + H+ + Diphosphate | cytosol | 3.6.1.8 | WP_017468057.1 or WP_076622812.1 | -
NTPP6: Nucleoside triphosphate pyrophosphorylase (atp) | ATP + H2O -> AMP + H+ + Diphosphate | cytosol | 3.6.1.8 | WP_017468057.1 | -
NTPTP2: Nucleoside triphosphate tripolyhydrolase | GTP + H2O -> Guanosine + Inorganic triphosphate | cytosol | - | WP_076623789.1 | -
RNDR1: Ribonucleoside-diphosphate reductase (ADP) | ADP + Reduced thioredoxin -> DADP + H2O + Oxidized thioredoxin | cytosol | 1.17.4.1 | WP_076622848.1 or WP_076622985.1 or WP_076623570.1 or WP_083697869.1 | -
DADK: Deoxyadenylate kinase | ATP + DAMP <-> ADP + DADP | cytosol | 2.7.4.3 | WP_017466948.1 or WP_076622972.1 or WP_076624954.1 | -
NDPK8: Nucleoside-diphosphate kinase (ATP:dADP) | ATP + DADP <-> ADP + DATP | cytosol | 2.7.4.6 | WP_017466948.1 or WP_076625442.1 | -
DATPHs: DATP amine hydrolysis (spontaneous) | DATP + H+ + H2O -> DITP + Ammonium | cytosol | - | none (spontaneous) | -
NTPP10: Nucleoside triphosphate pyrophosphorylase (ditp) | DITP + H2O -> DIMP + H+ + Diphosphate | cytosol | 3.6.1.66 | WP_017467990.1 | -
NTD12: 5'-nucleotidase (dIMP) | DIMP + H2O -> Deoxyinosine + Phosphate | cytosol | - | WP_076624503.1 | -
NTPP5: Nucleoside triphosphate pyrophosphorylase (datp) | DATP + H2O -> DAMP + H+ + Diphosphate | cytosol | 3.6.1.19 | WP_017468057.1 | -
NTD6: 5'-nucleotidase (dAMP) | DAMP + H2O -> Deoxyadenosine + Phosphate | cytosol | 3.1.3.89 | WP_076623726.1 or WP_076624503.1 | -
DADA: Deoxyadenosine deaminase | Deoxyadenosine + H+ + H2O -> Deoxyinosine + Ammonium | cytosol | 3.5.4.4 | WP_076622395.1 | -
RNDR1b: Ribonucleoside-diphosphate reductase (ADP) (glutaredoxin) | ADP + Glutaredoxin (reduced) -> DADP + Glutaredoxin (oxidized) + H2O | cytosol | - | WP_017467029.1 and WP_076622979.1 and WP_076623660.1 | -
RNDR2: Ribonucleoside-diphosphate reductase (GDP) | GDP + Reduced thioredoxin -> DGDP + H2O + Oxidized thioredoxin | cytosol | 1.17.4.1 | WP_076622848.1 or WP_076622985.1 or WP_076623570.1 or WP_083697869.1 or (WP_017467029.1 and WP_076623660.1) | -
DGK1: Deoxyguanylate kinase (dGMP:ATP) | ATP + DGMP <-> ADP + DGDP | cytosol | 2.7.4.8 | WP_076624607.1 | -
NDPK5: Nucleoside-diphosphate kinase (ATP:dGDP) | ATP + DGDP <-> ADP + DGTP | cytosol | 2.7.4.6 | WP_017466948.1 or WP_076625442.1 | -
NTPP1: Nucleoside triphosphate pyrophosphorylase (dgtp) | DGTP + H2O -> DGMP + H+ + Diphosphate | cytosol | 3.6.1.19 | WP_017468057.1 or WP_076622812.1 | -
NTD8: 5'-nucleotidase (dGMP) | DGMP + H2O -> Deoxyguanosine + Phosphate | cytosol | 3.1.3.89 | WP_076623726.1 or WP_076624503.1 | -
NTPTP1: Nucleoside triphosphate tripolyhydrolase | DGTP + H2O -> Deoxyguanosine + Inorganic triphosphate | cytosol | 3.1.5.1 | WP_017467777.1 or WP_076623789.1 | -
RNDR2b: Ribonucleoside-diphosphate reductase (GDP) (glutaredoxin) | GDP + Glutaredoxin (reduced) -> DGDP + Glutaredoxin (oxidized) + H2O | cytosol | - | WP_017467029.1 and WP_076622979.1 and WP_076623660.1 | -
RNDR4: Ribonucleoside-diphosphate reductase (UDP) | Reduced thioredoxin + UDP -> DUDP + H2O + Oxidized thioredoxin | cytosol | 1.17.4.1 | WP_076622848.1 or WP_076622985.1 or WP_076623570.1 or WP_083697869.1 | -
RNDR4b: Ribonucleoside-diphosphate reductase (UDP) (glutaredoxin) | Glutaredoxin (reduced) + UDP -> DUDP + Glutaredoxin (oxidized) + H2O | cytosol | - | WP_017467029.1 and WP_076622979.1 and WP_076623660.1 | -